GFM_TBhypometabat3815_SEED_model (celawson87/reverseEcology), a genome-scale metabolic model of an organism or community that the file does not name: subsystems with one or two reactions
The model file names no subsystems; reactions are grouped by the subsystem or pathway that their identifiers have in BiGG, VMH, KEGG or MetaCyc, so a group may be only a fragment of its pathway.

Pentose and glucuronate interconversions
- ATP + D-Lyxulose <-> D-Xylulose5-phosphate + ADP in the cytosol_0. ATP:D-xylulose 5-phosphotransferase (EC 2.7.1.17), encoded by kb|g.234910.CDS.1936.
- H2O + UDP-glucose + 2 NAD <-> 3 H+ + 2 NADH + UDPglucuronate in the cytosol_0. UDPglucose:NAD+ oxidoreductase (EC 1.1.1.22), encoded by kb|g.234910.CDS.294.

Phenylalanine metabolism
- H+ + L-Phenylalanine -> Phenethylamine + CO2 in the cytosol_0. L-Phenylalanine carboxy-lyase (EC 4.1.1.53), encoded by kb|g.234910.CDS.1792.
- L-Phenylalanine + 2-Oxoglutarate <-> Phenylpyruvate + L-Glutamate in the cytosol_0. L-Phenylalanine:2-oxoglutarate aminotransferase (EC 2.6.1.58), encoded by kb|g.234910.CDS.930 and kb|g.234910.CDS.930.

poly(ribitol phosphate) wall teichoic acid biosynthesis I (B. subtilis)
- Undecaprenyl diphospho N-acetyl-glucosamine + UDP-N-acetyl-D-mannosamine <-> N-Acetyl-beta-D-mannosaminyl-1,4-N-acetyl-D- glucosaminyldiphosphoundecaprenol + UDP in the cytosol_0. UDP-N-acetyl-D-mannosamine:N-acetyl-beta-D- (EC 2.4.1.187), encoded by kb|g.234910.CDS.1470.

Thiamine metabolism
- Glyceraldehyde3-phosphate + H+ + Pyruvate -> 1-deoxy-D-xylulose5-phosphate + CO2 in the cytosol_0. 1-Deoxy-D-xylulose-5-phosphate pyruvate-lyase (carboxylating) (EC 2.2.1.7), encoded by kb|g.234910.CDS.1510.

Synthesis and degradation of ketone bodies
- Succinyl-CoA + Acetoacetate <-> Succinate + Acetoacetyl-CoA in the cytosol_0. Succinyl-CoA:3-oxo-acid CoA-transferase (EC 2.8.3.5), encoded by kb|g.234910.CDS.2402 and unknown gene.

pentose phosphate pathway (oxidative branch) I
- NADP + D-glucose-6-phosphate <-> H+ + 6-phospho-D-glucono-1-5-lactone + NADPH in the cytosol_0. D-Glucose-6-phosphate:NADP+ 1-oxoreductase (EC 1.1.1.49), encoded by kb|g.234910.CDS.845.

superoxide radicals degradation
- 2 O2- -> H2O2 + O2 in the cytosol_0. Superoxide:superoxide oxidoreductase (EC 1.15.1.1), encoded by kb|g.234910.CDS.1083.

trehalose biosynthesis I
- UDP-glucose + D-glucose-6-phosphate <-> Trehalose 6-phosphate + UDP in the cytosol_0. UDPglucose:D-glucose-6-phosphate 1-alpha-D-glucosyltransferase (EC 2.4.1.15), encoded by kb|g.234910.CDS.657.

D-Glutamine and D-glutamate metabolism
- UDP-MurNAc + ATP + L-Alanine -> UDP-N-acetylmuramoyl-L-alanine + H+ + Phosphate + ADP in the cytosol_0. UDP-N-acetylmuramate:L-alanine ligase (ADP-forming) (EC 6.3.2.8), encoded by kb|g.234910.CDS.84.

Ubiquinone and other terpenoid-quinone biosynthesis
- 2-Oxoglutarate + L-Tyrosine <-> p-hydroxyphenylpyruvate + L-Glutamate in the cytosol_0. L-Tyrosine:2-oxoglutarate aminotransferase (EC 2.6.1.5), encoded by kb|g.234910.CDS.930 and kb|g.234910.CDS.930.
- H+ + O2 + 2-Octaprenylphenol + NADPH -> NADP + H2O + 2-Octaprenyl-6-hydroxyphenol in the cytosol_0. rxn03394 (EC 1.14.13.-), encoded by kb|g.234910.CDS.1934.

superpathway of chorismate metabolism
- H2O + GTP -> H+ + 7,8-Dihydroneopterin 3'-triphosphate + Formate in the cytosol_0. GTP 7,8-8,9-dihydrolase (EC 3.5.4.16), encoded by kb|g.234910.CDS.352.

D-Alanine metabolism
- L-Alanine <-> D-Alanine in the cytosol_0. L-Alanine racemase (EC 5.1.1.1), encoded by kb|g.234910.CDS.1817.
- ATP + 2 D-Alanine -> H+ + Phosphate + Ala-Ala + ADP in the cytosol_0. D-AlanineD-Alanine ligase (ADP-forming) (EC 6.3.2.4), encoded by kb|g.234910.CDS.832.

Inositol phosphate metabolism
- H2O + Inositol 4-phosphate -> L-Inositol + H+ + Phosphate in the cytosol_0. myo-Inositol 4-phosphate phosphahydrolase (EC 3.1.3.25), encoded by kb|g.234910.CDS.511.
- Inositol 1-phosphate + H2O -> L-Inositol + H+ + Phosphate in the cytosol_0. myo-Inositol 1-phosphate phosphahydrolase (EC 3.1.3.25), encoded by kb|g.234910.CDS.511.

Riboflavin metabolism
- ATP + Riboflavin <-> FMN + ADP in the cytosol_0. ATP:riboflavin 5'-phosphotransferase (EC 2.7.1.26), encoded by kb|g.234910.CDS.1020 and kb|g.234910.CDS.1020.
- ATP + FMN -> FAD + PPi in the cytosol_0. ATP:FMN adenylyltransferase (EC 2.7.7.2), encoded by kb|g.234910.CDS.1020 and kb|g.234910.CDS.1020.

Glycerophospholipid metabolism
- NADP + Glycerol-3-phosphate <-> H+ + Glycerone-phosphate + NADPH in the cytosol_0. sn-Glycerol-3-phosphate:NADP+ 2-oxidoreductase (EC 1.1.1.261), encoded by kb|g.234910.CDS.1465.
- Glycerol-3-phosphate + NAD <-> H+ + NADH + Glycerone-phosphate in the cytosol_0. sn-Glycerol-3-phosphate:NAD+ 2-oxidoreductase (EC 1.1.1.8), encoded by kb|g.234910.CDS.1465.

Glycerolipid metabolism
- NAD + Glycerol <-> H+ + NADH + D-Glyceraldehyde in the cytosol_0. Glycerol:NAD+ oxidoreductase (EC 1.1.1.1), encoded by kb|g.234910.CDS.1771.
- H2O + NAD + D-Glyceraldehyde -> 2 H+ + NADH + Glycerate in the cytosol_0. D-Glyceraldehyde:NAD+ oxidoreductase (EC 1.2.1.3), encoded by kb|g.234910.CDS.285 or kb|g.234910.CDS.1041 or kb|g.234910.CDS.284 or kb|g.234910.CDS.168.

ophiobolin F biosynthesis
- Isopentenyldiphosphate + Geranylgeranyl diphosphate -> pendp + PPi in the cytosol_0. GGTT (EC 2.5.1.81), encoded by kb|g.234910.CDS.1512.

Glyoxylate and dicarboxylate metabolism
- NAD + Formate -> CO2 + NADH in the cytosol_0. Formate:NAD+ oxidoreductase (EC 1.2.1.2), encoded by kb|g.234910.CDS.2100.
- H2O + 2-Phosphoglycolate -> H+ + Phosphate + Glycolate in the cytosol_0. 2-Phosphoglycolate phosphohydrolase (EC 3.1.3.18), encoded by kb|g.234910.CDS.923.

Glutathione metabolism
- H2O + Cys-Gly <-> L-Cysteine + Glycine in the cytosol_0. membrane alanyl aminopeptidase (EC 3.4.13.3), encoded by kb|g.234910.CDS.773.

superpathway of phospholipid biosynthesis I (bacteria)
- Glycerol-3-phosphate + strcoa -> 1-octadecanoyl-sn-glycerol 3-phosphate + CoA in the cytosol_0. stearoyl-glycerol-3-phosphate O-acyltransferase (EC 2.3.1.15), encoded by kb|g.234910.CDS.1464 and unknown gene.

Carbon fixation in photosynthetic organisms
- Glyceraldehyde3-phosphate + D-fructose-6-phosphate <-> D-Erythrose4-phosphate + D-Xylulose5-phosphate in the cytosol_0. D-Fructose 6-phosphate:D-glyceraldehyde-3-phosphate glycolaldehyde (EC 2.2.1.1), encoded by kb|g.234910.CDS.238.

glycerol degradation V
- Phosphoenolpyruvate + Glycerone <-> Pyruvate + Glycerone-phosphate in the cytosol_0. Phosphoenolpyruvate:glycerone phosphotransferase (EC 2.7.1.121), encoded by kb|g.234910.CDS.1592 or kb|g.234910.CDS.1593.

Tyrosine metabolism
- H+ + L-Tyrosine -> Tyramine + CO2 in the cytosol_0. L-Tyrosine carboxy-lyase (EC 4.1.1.28), encoded by kb|g.234910.CDS.1792.

ATP biosynthesis
- 4 H+ [extracellular_0] + Phosphate [cytosol_0] + ADP [cytosol_0] <-> ATP [cytosol_0] + 3 H+ [cytosol_0] + H2O [cytosol_0]. ATP synthase (four protons for one ATP) (EC 3.6.3.14), encoded by unknown genes and kb|g.234910.CDS.2220 and unknown genes.

sedoheptulose bisphosphate bypass
- Sedoheptulose7-phosphate + ATP <-> ADP + Sedoheptulose 1,7-bisphosphate in the cytosol_0. ATP:Sedoheptulose 7-phosphate 1-phosphotransferase (EC 2.7.1.11), encoded by kb|g.234910.CDS.663.

Fatty Acid Degradation
- (S)-3-Hydroxybutyryl-CoA <-> Crotonyl-CoA + H2O in the cytosol_0. (S)-3-Hydroxybutanoyl-CoA hydro-lyase (EC 4.2.1.17), encoded by kb|g.234910.CDS.1258.
- 2 Acetyl-CoA <-> CoA + Acetoacetyl-CoA in the cytosol_0. Acetyl-CoA:acetyl-CoA C-acetyltransferase (EC 2.3.1.16), encoded by kb|g.234910.CDS.124 or kb|g.234910.CDS.124.

Citrate cycle (TCA cycle)
- NAD + Isocitrate -> CO2 + NADH + 2-Oxoglutarate in the cytosol_0. Isocitrate:NAD+ oxidoreductase (decarboxylating) (EC 1.1.1.286), encoded by kb|g.234910.CDS.371.
- Succinate + ATP + CoA <-> Succinyl-CoA + Phosphate + ADP in the cytosol_0. Succinate:CoA ligase (ADP-forming) (EC 6.2.1.4), encoded by kb|g.234910.CDS.1855 and kb|g.234910.CDS.1856.

Starch and sucrose metabolism
- H+ + Phosphate + TRHL <-> D-Glucose + beta-D-Glucose 1-phosphate in the cytosol_0. alpha,alpha-Trehalose:orthophosphate beta-D-glucosyltransferase (EC 2.4.1.64), encoded by kb|g.234910.CDS.696 and kb|g.234910.CDS.696.
- H+ + Maltose + Phosphate <-> D-Glucose + beta-D-Glucose 1-phosphate in the cytosol_0. Maltose:orthophosphate 1-beta-D-glucosyltransferase (EC 2.4.1.8), encoded by kb|g.234910.CDS.696 and kb|g.234910.CDS.696.

aerobic respiration I (cytochrome c)
- Succinate + Ubiquinone-8 <-> Ubiquinol-8 + Fumarate in the cytosol_0. succinate dehydrogenase (irreversible) (EC 1.3.99.1), encoded by (kb|g.234910.CDS.2223 and kb|g.234910.CDS.2222) or kb|g.234910.CDS.2222.

enterobacterial common antigen biosynthesis
- UDP-N-acetylglucosamine + Undecaprenylphosphate <-> UMP + Undecaprenyl diphospho N-acetyl-glucosamine in the cytosol_0. UDP-N-acetylglucosamine:undecaprenylphosphate N-acetylglucosamine -1-phosphate transferase (EC 2.7.8.33), encoded by kb|g.234910.CDS.1333.

Carbon fixation pathways in prokaryotes
- FADH2 + Fumarate -> Succinate + FAD in the cytosol_0. Succinate:(acceptor) oxidoreductase (EC 1.3.99.1), encoded by kb|g.234910.CDS.2223 and unknown gene and kb|g.234910.CDS.2222.

Nitrogen metabolism
- 2 H+ + Carbamate <-> NH3 + CO2 in the cytosol_0. carbamate hydro-lyase (EC 4.2.1.104), encoded by unknown gene.

aminopropanol phosphate biosynthesis II
- L-2-Amino-acetoacetate + H+ -> Aminoacetone + CO2 in the cytosol_0. L-2-amino-3-oxobutanoate decarboxylation (spontaneous), encoded by unknown gene.

Tropane, piperidine and pyridine alkaloid biosynthesis
- 2-Aminoadipate 6-semialdehyde -> delta1-Piperideine-6-L-carboxylate + H+ + H2O in the cytosol_0. 2-Aminoadipate 6-semialdehyde (EC 1.4.1.18), encoded by unknown gene.